A KEGG organism pathway
Organism: Sphingobium sp. EP60837 (Prokaryotes > Bacteria > Alphaproteobacteria > Sphingobium) (part 3 of 8)
The steps and any description are KEGG's general ones. This genome's genes are matched to them by orthology.

Reaction sequence 27
Step 1: D-Glucose 1-phosphate <=> UDP-glucose. UTP + D-Glucose 1-phosphate <=> Diphosphate + UDP-glucose (R00289, EC 2.7.7.9). Catalysed by UTP--glucose-1-phosphate uridylyltransferase: EP837_01319.
Step 2: UDP-glucose <=> Amylose. UDP-glucose + Amylose <=> UDP + Amylose (R00292, EC 2.4.1.11). Catalysed by glycogen synthase: EP837_01864.
Step 3: From the substrate of step 1: D-Glucose 1-phosphate <=> ADP-glucose. ATP + D-Glucose 1-phosphate <=> Diphosphate + ADP-glucose (R00948, EC 2.7.7.27). Catalysed by glucose-1-phosphate adenylyltransferase: glgC (EP837_00341).
Step 4: ADP-glucose <=> Amylose. ADP-glucose + Amylose <=> ADP + Amylose (R02421, EC 2.4.1.21). Catalysed by starch synthase: glgA (EP837_00340).
Step 5: Amylose <=> Starch (R02110, EC 2.4.1.18). Catalysed by 1,4-alpha-glucan branching enzyme: glgB (EP837_00342).

Reaction sequence 28
Step 1: GTP <=> (8S)-3',8-Cyclo-7,8-dihydroguanosine 5'-triphosphate. GTP + S-Adenosyl-L-methionine + Reduced acceptor <=> (8S)-3',8-Cyclo-7,8-dihydroguanosine 5'-triphosphate + 5'-Deoxyadenosine + L-Methionine + Acceptor (R09394, EC 4.1.99.22). Catalysed by GTP 3',8-cyclase: moaA (EP837_00408).
Step 2: (8S)-3',8-Cyclo-7,8-dihydroguanosine 5'-triphosphate <=> Precursor Z. (8S)-3',8-Cyclo-7,8-dihydroguanosine 5'-triphosphate + H2O <=> Precursor Z + Diphosphate (R11372, EC 4.6.1.17). Catalysed by cyclic pyranopterin monophosphate synthase: moaC (EP837_02413).
Step 3: Precursor Z <=> Molybdopterin. Precursor Z + 2 Thiocarboxy-[sulfur-carrier protein] <=> Molybdopterin + 2 Sulfur-carrier protein (R09395, EC 2.8.1.12). Catalysed by molybdopterin synthase catalytic subunit: moaE (EP837_00508).
Step 4: Molybdopterin <=> Adenylated molybdopterin. ATP + Molybdopterin <=> Diphosphate + Adenylated molybdopterin (R09726, EC 2.7.7.75). Catalysed by molybdopterin adenylyltransferase: EP837_00135.
Step 5: Adenylated molybdopterin <=> Molybdoenzyme molybdenum cofactor. Adenylated molybdopterin + Molybdate <=> Molybdoenzyme molybdenum cofactor + AMP + H2O (R09735, EC 2.10.1.1). Catalysed by molybdopterin molybdotransferase: moeA (EP837_02412).

Reaction sequence 29
Step 1: IMP <=> N6-(1,2-Dicarboxyethyl)-AMP. GTP + IMP + L-Aspartate <=> GDP + Orthophosphate + N6-(1,2-Dicarboxyethyl)-AMP (R01135, EC 6.3.4.4). Catalysed by adenylosuccinate synthase: purA (EP837_01621), EP837_01776.
Step 2: N6-(1,2-Dicarboxyethyl)-AMP <=> AMP. N6-(1,2-Dicarboxyethyl)-AMP <=> Fumarate + AMP (R01083, EC 4.3.2.2). Catalysed by adenylosuccinate lyase: purB.
Step 3: AMP <=> ADP. ATP + AMP <=> 2 ADP (R00127, EC 2.7.4.3). Catalysed by adenylate kinase: EP837_01196.
Step 4: ADP <=> ATP. ATP + NDP <=> ADP + Nucleoside triphosphate (R00331, EC 2.7.4.6). Catalysed by nucleoside-diphosphate kinase: EP837_00815.

Reaction sequence 30
Step 1: beta-D-Glucose 6-phosphate <=> D-Glucono-1,5-lactone 6-phosphate. beta-D-Glucose 6-phosphate + NADP+ <=> D-Glucono-1,5-lactone 6-phosphate + NADPH + H+ (R02736, EC 1.1.1.363, 1.1.1.49). Catalysed by glucose-6-phosphate 1-dehydrogenase: g6pD (EP837_02553).
Step 2: D-Glucono-1,5-lactone 6-phosphate <=> 6-Phospho-D-gluconate. D-Glucono-1,5-lactone 6-phosphate + H2O <=> 6-Phospho-D-gluconate (R02035, EC 3.1.1.31). Catalysed by 6-phosphogluconolactonase: pglS (EP837_02557).
Step 3: 6-Phospho-D-gluconate <=> 2-Dehydro-3-deoxy-6-phospho-D-gluconate. 6-Phospho-D-gluconate <=> 2-Dehydro-3-deoxy-6-phospho-D-gluconate + H2O (R02036, EC 4.2.1.12). Catalysed by phosphogluconate dehydratase: EP837_02552.
Step 4: 2-Dehydro-3-deoxy-6-phospho-D-gluconate <=> D-Glyceraldehyde 3-phosphate + Pyruvate (R05605, EC 4.1.2.14). Catalysed by 2-dehydro-3-deoxyphosphogluconate aldolase / (4S)-4-hydroxy-2-oxoglutarate aldolase: EP837_02550.

Reaction sequence 31
Step 1: Glycine + Lipoylprotein <=> [Protein]-S8-aminomethyldihydrolipoyllysine + CO2 (R03425, EC 1.4.4.2). Catalysed by glycine cleavage system P protein (glycine dehydrogenase) subunit 1: EP837_02192; glycine cleavage system P protein (glycine dehydrogenase) subunit 2: EP837_02193.
Step 2: [Protein]-S8-aminomethyldihydrolipoyllysine + Tetrahydrofolate <=> Dihydrolipoylprotein + 5,10-Methylenetetrahydrofolate + Ammonia (R04125, EC 2.1.2.10). Catalysed by glycine cleavage system T protein (aminomethyltransferase): gcvT (EP837_02190).
Step 3: Dihydrolipoylprotein <=> Lipoylprotein. Dihydrolipoylprotein + NAD+ <=> Lipoylprotein + NADH + H+ (R03815, EC 1.8.1.4). Catalysed by dihydrolipoyl dehydrogenase: sthA, pdhD.
Step 4: From the substrate of step 2: Glycine + Tetrahydrofolate <=> Ammonia + 5,10-Methylenetetrahydrofolate. Glycine + Tetrahydrofolate + NAD+ <=> 5,10-Methylenetetrahydrofolate + Ammonia + CO2 + NADH + H+ (R01221, EC 1.4.1.27). Catalysed by glycine cleavage system P protein (glycine dehydrogenase) subunit 1: EP837_02192; glycine cleavage system P protein (glycine dehydrogenase) subunit 2: EP837_02193; dihydrolipoyl dehydrogenase: sthA, pdhD; glycine cleavage system T protein (aminomethyltransferase): gcvT; glycine cleavage system H protein: EP837_02191.

Reaction sequence 32
Step 1: 3-Methyl-2-oxobutanoic acid + Acetyl-CoA <=> alpha-Isopropylmalate. alpha-Isopropylmalate + CoA <=> Acetyl-CoA + 3-Methyl-2-oxobutanoic acid + H2O (R01213, EC 2.3.3.13). Catalysed by 2-isopropylmalate synthase: leuA (EP837_00365).
Step 2: alpha-Isopropylmalate => (2R,3S)-3-Isopropylmalate. alpha-Isopropylmalate <=> 2-Isopropylmaleate + H2O (R03968, EC 4.2.1.33). Catalysed by 3-isopropylmalate/(R)-2-methylmalate dehydratase large subunit: leuC (EP837_00953); 3-isopropylmalate/(R)-2-methylmalate dehydratase small subunit: leu1 (EP837_00951). Then: (2R,3S)-3-Isopropylmalate <=> 2-Isopropylmaleate + H2O (R04001, EC 4.2.1.33). Catalysed by 3-isopropylmalate/(R)-2-methylmalate dehydratase large subunit: leuC; 3-isopropylmalate/(R)-2-methylmalate dehydratase small subunit: leu1.
Step 3: (2R,3S)-3-Isopropylmalate <=> 4-Methyl-2-oxopentanoate. (2R,3S)-3-Isopropylmalate + NAD+ <=> (2S)-2-Isopropyl-3-oxosuccinate + NADH + H+ (R04426, EC 1.1.1.85). Catalysed by 3-isopropylmalate dehydrogenase: leuB (EP837_02381). Then: 4-Methyl-2-oxopentanoate + CO2 <=> (2S)-2-Isopropyl-3-oxosuccinate (R01652). Non-enzymatic.

Reaction sequence 33 (genes listed for only part of it)
Step 1: Acetyl-CoA <=> Malonyl-CoA. ATP + Acetyl-CoA + HCO3- <=> ADP + Orthophosphate + Malonyl-CoA (R00742, EC 6.4.1.2). Catalysed by acetyl-CoA carboxylase, biotin carboxylase subunit: EP837_00901; acetyl-CoA carboxylase carboxyl transferase subunit alpha: accA (EP837_00648); acetyl-CoA carboxylase carboxyl transferase subunit beta: accD (EP837_00261); acetyl-CoA carboxylase biotin carboxyl carrier protein: EP837_00900.
Step 2: Malonyl-CoA <=> Malonyl-[acyl-carrier protein]. Malonyl-CoA + Acyl-carrier protein <=> CoA + Malonyl-[acyl-carrier protein] (R01626, EC 2.3.1.39). Catalysed by [acyl-carrier-protein] S-malonyltransferase: fabD (EP837_02538), EP837_02971.
Step 3: From the substrate of step 1: Acetyl-CoA <=> Acetyl-[acyl-carrier protein]. Reaction R01624. No gene is listed for this step.
Step 4: Acetyl-[acyl-carrier protein] + Malonyl-[acyl-carrier protein] <=> Acetoacetyl-[acp]. Reaction R04355 (fabF), as in step 1 of reaction sequence 1.
* Alternative to steps 3-4: Acetyl-CoA + Malonyl-[acyl-carrier protein] <=> Acetoacetyl-[acp]. Acetyl-CoA + Malonyl-[acyl-carrier protein] <=> Acetoacetyl-[acp] + CoA + CO2 (R10707, EC 2.3.1.180). Catalysed by 3-oxoacyl-[acyl-carrier-protein] synthase III: fabH (EP837_01825).

Reaction sequence 34
Step 1: D-Glucose 1-phosphate <=> dTDP-glucose. dTTP + D-Glucose 1-phosphate <=> Diphosphate + dTDP-glucose (R02328, EC 2.7.7.24). Catalysed by glucose-1-phosphate thymidylyltransferase: rfbA (EP837_02076).
Step 2: dTDP-glucose <=> dTDP-4-oxo-6-deoxy-D-glucose. dTDP-glucose <=> dTDP-4-oxo-6-deoxy-D-glucose + H2O (R06513, EC 4.2.1.46). Catalysed by dTDP-glucose 4,6-dehydratase: rfbB (EP837_02074).
Step 3: dTDP-4-oxo-6-deoxy-D-glucose <=> dTDP-4-dehydro-beta-L-rhamnose (R06514, EC 5.1.3.13). Catalysed by dTDP-4-dehydrorhamnose 3,5-epimerase: rfbC (EP837_02073).
Step 4: dTDP-4-dehydro-beta-L-rhamnose <=> dTDP-L-rhamnose. dTDP-L-rhamnose + NADP+ <=> dTDP-4-dehydro-beta-L-rhamnose + NADPH + H+ (R02777, EC 1.1.1.133). Catalysed by dTDP-4-dehydrorhamnose reductase: rfbD (EP837_02075).

Reaction sequence 35
Step 1: Octanoyl-[acp] <=> [Lipoyl-carrier protein E2]-N6-octanoyl-L-lysine. Octanoyl-[acp] + Lipoyl-carrier protein E2 <=> [Lipoyl-carrier protein E2]-N6-octanoyl-L-lysine + Acyl-carrier protein (R12427, EC 2.3.1.181). Catalysed by lipoyl(octanoyl) transferase: lipB (EP837_02032).
Step 2: [Lipoyl-carrier protein E2]-N6-octanoyl-L-lysine <=> Enzyme N6-(dihydrolipoyl)lysine. [Lipoyl-carrier protein E2]-N6-octanoyl-L-lysine + [Fe-S] cluster scaffold protein carrying a [4Fe-4S]2+ cluster + 2 S-Adenosyl-L-methionine + 2 Reduced [2Fe-2S] ferredoxin + 8 H+ <=> Enzyme N6-(dihydrolipoyl)lysine + [Fe-S] cluster scaffold protein + 2 Hydrogen sulfide + 4 Fe2+ + 2 L-Methionine + 2 5'-Deoxyadenosine + 2 Oxidized [2Fe-2S] ferredoxin (R12423, EC 2.8.1.8). Catalysed by lipoyl synthase: lipA (EP837_00228).
Step 3: From the substrate of step 1: Octanoyl-[acp] <=> [Glycine cleavage system H]-N6-octanoyl-L-lysine. Octanoyl-[acp] + Glycine cleavage system H <=> [Glycine cleavage system H]-N6-octanoyl-L-lysine + Acyl-carrier protein (R12428, EC 2.3.1.181). Catalysed by lipoyl(octanoyl) transferase: lipB.
Step 4: [Glycine cleavage system H]-N6-octanoyl-L-lysine <=> Dihydrolipoylprotein. [Glycine cleavage system H]-N6-octanoyl-L-lysine + [Fe-S] cluster scaffold protein carrying a [4Fe-4S]2+ cluster + 2 S-Adenosyl-L-methionine + 2 Reduced [2Fe-2S] ferredoxin + 8 H+ <=> Dihydrolipoylprotein + [Fe-S] cluster scaffold protein + 2 Hydrogen sulfide + 4 Fe2+ + 2 L-Methionine + 2 5'-Deoxyadenosine + 2 Oxidized [2Fe-2S] ferredoxin (R12424, EC 2.8.1.8). Catalysed by lipoyl synthase: lipA.

Reaction sequence 36
Step 1: Lycopene <=> gamma-Carotene (R05341, EC 5.5.1.19). Catalysed by lycopene beta-cyclase: lcyB (EP837_01645).
Step 2: gamma-Carotene <=> beta-Carotene (R03824, EC 5.5.1.19). Catalysed by lycopene beta-cyclase: lcyB.
Step 3: beta-Carotene => beta-Cryptoxanthin. beta-Carotene + 2 Reduced ferredoxin + H+ + Oxygen <=> beta-Cryptoxanthin + 2 Oxidized ferredoxin + H2O (R07558, EC 1.14.15.24). Catalysed by beta-carotene 3-hydroxylase: crtZ (EP837_01682).
Step 4: beta-Cryptoxanthin => Zeaxanthin. beta-Cryptoxanthin + 2 Reduced ferredoxin + H+ + Oxygen <=> Zeaxanthin + 2 Oxidized ferredoxin + H2O (R07559, EC 1.14.15.24). Catalysed by beta-carotene 3-hydroxylase: crtZ.

Reaction sequence 37
Step 1: 3-Phospho-D-glycerate <=> 3-Phosphonooxypyruvate. 3-Phospho-D-glycerate + NAD+ <=> 3-Phosphonooxypyruvate + NADH + H+ (R01513, EC 1.1.1.95). Catalysed by D-3-phosphoglycerate dehydrogenase / 2-oxoglutarate reductase: slcC (EP837_01619).
Step 2: 3-Phosphonooxypyruvate <=> O-Phospho-L-serine. O-Phospho-L-serine + 2-Oxoglutarate <=> 3-Phosphonooxypyruvate + L-Glutamate (R04173, EC 2.6.1.52). Catalysed by phosphoserine aminotransferase: serC (EP837_01618).
Step 3: O-Phospho-L-serine <=> L-Serine. O-Phospho-L-serine + H2O <=> L-Serine + Orthophosphate (R00582, EC 3.1.3.3). Catalysed by phosphoserine phosphatase: serB (EP837_00357).

Reaction sequence 38
Step 1: L-Glutamate <=> L-Glutamyl 5-phosphate. ATP + L-Glutamate <=> ADP + L-Glutamyl 5-phosphate (R00239, EC 2.7.2.11). Catalysed by glutamate 5-kinase: proB (EP837_02216).
Step 2: L-Glutamyl 5-phosphate <=> L-Glutamate 5-semialdehyde. L-Glutamate 5-semialdehyde + Orthophosphate + NADP+ <=> L-Glutamyl 5-phosphate + NADPH + H+ (R03313, EC 1.2.1.41). Catalysed by glutamate-5-semialdehyde dehydrogenase: proA (EP837_01593).
Step 3: L-Glutamate 5-semialdehyde <=> (S)-1-Pyrroline-5-carboxylate. L-Glutamate 5-semialdehyde <=> (S)-1-Pyrroline-5-carboxylate + H2O (R03314). Non-enzymatic.
Step 4: (S)-1-Pyrroline-5-carboxylate <=> L-Proline. L-Proline + NADP+ <=> (S)-1-Pyrroline-5-carboxylate + NADPH + H+ (R01251, EC 1.5.1.2). Catalysed by pyrroline-5-carboxylate reductase: proC (EP837_00705).

Reaction sequence 39
Step 1: Propanoyl-CoA <=> (S)-Methylmalonyl-CoA. ATP + Propanoyl-CoA + HCO3- <=> ADP + Orthophosphate + (S)-Methylmalonyl-CoA (R01859, EC 6.4.1.3). Catalysed by propionyl-CoA carboxylase alpha subunit: EP837_00171; propionyl-CoA carboxylase beta subunit: pccB (EP837_00167).
Step 2: (S)-Methylmalonyl-CoA <=> (R)-Methylmalonyl-CoA. (R)-Methylmalonyl-CoA <=> (S)-Methylmalonyl-CoA (R02765, EC 5.1.99.1). Catalysed by methylmalonyl-CoA/ethylmalonyl-CoA epimerase: mceE (EP837_00168).
Step 3: (R)-Methylmalonyl-CoA <=> Succinyl-CoA (R00833, EC 5.4.99.2). Catalysed by methylmalonyl-CoA mutase: EP837_00169; methylmalonyl-CoA mutase, N-terminal domain: EP837_03357; methylmalonyl-CoA mutase, C-terminal domain: EP837_03358.

Reaction sequence 40
Step 1: alpha-D-Glucose <=> alpha-D-Glucose 6-phosphate. ATP + alpha-D-Glucose <=> ADP + alpha-D-Glucose 6-phosphate (R01786, EC 2.7.1.2). Catalysed by glucokinase: EP837_02551.
Step 2: alpha-D-Glucose 6-phosphate <=> D-Glucose 1-phosphate. D-Glucose 1-phosphate <=> alpha-D-Glucose 6-phosphate (R00959, EC 5.4.2.2). Catalysed by phosphoglucomutase: EP837_00090.
Step 3: D-Glucose 1-phosphate <=> UDP-glucose. Reaction R00289 (EP837_01319), as in step 1 of reaction sequence 27.

Reaction sequence 41
Step 1: Nitrate <=> Nitrite. Nitrite + Acceptor + H2O <=> Nitrate + Reduced acceptor (R00798, EC 1.7.99.-). Catalysed by assimilatory nitrate reductase catalytic subunit: nasA (EP837_00889), EP837_00978.
Step 2: Nitrite <=> Ammonia. Ammonia + 3 NAD+ + 2 H2O <=> Nitrite + 3 NADH + 3 H+ (R00787, EC 1.7.1.4). Catalysed by nitrite reductase [NAD(P)H] small subunit: nirD (EP837_00979); nitrite reductase [NAD(P)H] large subunit: nirB (EP837_00980). Alternatively: Ammonia + 3 NADP+ + 2 H2O <=> Nitrite + 3 NADPH + 3 H+ (R00789, EC 1.7.1.4). Catalysed by nitrite reductase [NAD(P)H] small subunit: nirD; nitrite reductase [NAD(P)H] large subunit: nirB.

Reaction sequence 42
Step 1: Phosphatidylethanolamine <=> Phosphatidyl-N-methylethanolamine. S-Adenosyl-L-methionine + Phosphatidylethanolamine <=> S-Adenosyl-L-homocysteine + Phosphatidyl-N-methylethanolamine (R02056, EC 2.1.1.17). Catalysed by phosphatidylethanolamine/phosphatidyl-N-methylethanolamine N-methyltransferase: EP837_02490.
Step 2: Phosphatidyl-N-methylethanolamine <=> Phosphatidyl-N-dimethylethanolamine. S-Adenosyl-L-methionine + Phosphatidyl-N-methylethanolamine <=> S-Adenosyl-L-homocysteine + Phosphatidyl-N-dimethylethanolamine (R03424, EC 2.1.1.71). Catalysed by phosphatidylethanolamine/phosphatidyl-N-methylethanolamine N-methyltransferase: EP837_02490.
Step 3: Phosphatidyl-N-dimethylethanolamine <=> Phosphatidylcholine. S-Adenosyl-L-methionine + Phosphatidyl-N-dimethylethanolamine <=> S-Adenosyl-L-homocysteine + Phosphatidylcholine (R01320, EC 2.1.1.71). Catalysed by phosphatidylethanolamine/phosphatidyl-N-methylethanolamine N-methyltransferase: EP837_02490.

Reaction sequence 43
Step 1: Phosphatidate <=> CDP-diacylglycerol. CTP + Phosphatidate <=> Diphosphate + CDP-diacylglycerol (R01799, EC 2.7.7.41). Catalysed by phosphatidate cytidylyltransferase: cds1 (EP837_00660).
Step 2: CDP-diacylglycerol <=> Phosphatidylserine. CDP-diacylglycerol + L-Serine <=> CMP + Phosphatidylserine (R01800, EC 2.7.8.8). Catalysed by CDP-diacylglycerol---serine O-phosphatidyltransferase: cho1 (EP837_00667).
Step 3: Phosphatidylserine <=> Phosphatidylethanolamine. Phosphatidylserine <=> Phosphatidylethanolamine + CO2 (R02055, EC 4.1.1.65). Catalysed by phosphatidylserine decarboxylase: pisD (EP837_00668).

Reaction sequence 44
Step 1: Carbamoyl phosphate + L-Ornithine <=> L-Citrulline. Carbamoyl phosphate + L-Ornithine <=> Orthophosphate + L-Citrulline (R01398, EC 2.1.3.3). Catalysed by ornithine carbamoyltransferase: argF (EP837_02025).
Step 2: L-Citrulline + L-Aspartate <=> N-(L-Arginino)succinate. ATP + L-Citrulline + L-Aspartate <=> AMP + Diphosphate + N-(L-Arginino)succinate (R01954, EC 6.3.4.5). Catalysed by argininosuccinate synthase: argG (EP837_01976).
Step 3: N-(L-Arginino)succinate <=> L-Arginine + Fumarate. N-(L-Arginino)succinate <=> Fumarate + L-Arginine (R01086, EC 4.3.2.1). Catalysed by argininosuccinate lyase: EP837_00994.

Reaction sequence 45
Step 1: D-Fructose 6-phosphate <=> D-Mannose 6-phosphate. D-Mannose 6-phosphate <=> D-Fructose 6-phosphate (R00772, EC 5.3.1.8). Catalysed by mannose-1-phosphate guanylyltransferase / mannose-6-phosphate isomerase: algA (EP837_00906).
Step 2: D-Mannose 6-phosphate <=> D-Mannose 1-phosphate (R01818, EC 5.4.2.8). Catalysed by phosphomannomutase: manB (EP837_01474).
Step 3: D-Mannose 1-phosphate <=> GDP-mannose. GTP + D-Mannose 1-phosphate <=> Diphosphate + GDP-mannose (R00885, EC 2.7.7.13). Catalysed by mannose-1-phosphate guanylyltransferase / mannose-6-phosphate isomerase: algA.

Reaction sequence 46
Step 1: L-Serine <=> O-Acetyl-L-serine. L-Serine + Acetyl-CoA <=> O-Acetyl-L-serine + CoA (R00586, EC 2.3.1.30). Catalysed by serine O-acetyltransferase: cysE (EP837_00505), EP837_00714.
Step 2: O-Acetyl-L-serine + Hydrogen sulfide <=> L-Cysteine. O-Acetyl-L-serine + Hydrogen sulfide <=> L-Cysteine + Acetate (R00897, EC 2.5.1.47). Catalysed by cysteine synthase: cysK (EP837_01945), EP837_02168.

Reaction sequence 47
Step 1: L-Glutamate <=> gamma-L-Glutamyl-L-cysteine. ATP + L-Glutamate + L-Cysteine <=> ADP + Orthophosphate + gamma-L-Glutamyl-L-cysteine (R00894, EC 6.3.2.2). Catalysed by glutamate---cysteine ligase: gshA (EP837_01532).
Step 2: gamma-L-Glutamyl-L-cysteine <=> Glutathione. ATP + gamma-L-Glutamyl-L-cysteine + Glycine <=> ADP + Orthophosphate + Glutathione (R00497, EC 6.3.2.3). Catalysed by glutathione synthase: gshB (EP837_00967).

Reaction sequence 48
Step 1: (S)-Malate <=> Pyruvate + CO2. (S)-Malate + NADP+ <=> Pyruvate + CO2 + NADPH + H+ (R00216, EC 1.1.1.40). Catalysed by malate dehydrogenase (oxaloacetate-decarboxylating)(NADP+): maeB (EP837_00285), EP837_01485.
Step 2: Pyruvate <=> Phosphoenolpyruvate. ATP + Pyruvate + Orthophosphate <=> AMP + Phosphoenolpyruvate + Diphosphate (R00206, EC 2.7.9.1). Catalysed by pyruvate, orthophosphate dikinase: ppdK (EP837_00097).

Reaction sequence 49
Step 1: L-Proline <=> (S)-1-Pyrroline-5-carboxylate. L-Proline + Quinone <=> (S)-1-Pyrroline-5-carboxylate + Hydroquinone (R01253, EC 1.5.5.2). Catalysed by RHH-type transcriptional regulator, proline utilization regulon repressor / proline dehydrogenase / delta 1-pyrroline-5-carboxylate dehydrogenase: putA (EP837_02258).
Step 2: (S)-1-Pyrroline-5-carboxylate <=> L-Glutamate 5-semialdehyde. L-Glutamate 5-semialdehyde <=> (S)-1-Pyrroline-5-carboxylate + H2O (R03314). Non-enzymatic.
Step 3: L-Glutamate 5-semialdehyde <=> L-Glutamate. L-Glutamate 5-semialdehyde + NADP+ + H2O <=> L-Glutamate + NADPH + H+ (R13148, EC 1.2.1.88). Catalysed by RHH-type transcriptional regulator, proline utilization regulon repressor / proline dehydrogenase / delta 1-pyrroline-5-carboxylate dehydrogenase: putA.

Reaction sequence 50
Step 1: UDP-glucose <=> UDP-glucuronate. UDP-glucose + H2O + 2 NAD+ <=> UDP-glucuronate + 2 NADH + 2 H+ (R00286, EC 1.1.1.22). Catalysed by UDPglucose 6-dehydrogenase: ugdH (EP837_00052), EP837_02397.
Step 2: UDP-glucuronate <=> UDP-D-galacturonate (R01385, EC 5.1.3.6). Catalysed by UDP-glucuronate 4-epimerase: EP837_01934.

Reaction sequence 51
Step 1: UDP-N-acetyl-alpha-D-glucosamine <=> UDP-N-acetyl-D-mannosamine (R00420, EC 5.1.3.14). Catalysed by UDP-N-acetylglucosamine 2-epimerase (non-hydrolysing): wecB (EP837_02398).
Step 2: UDP-N-acetyl-D-mannosamine <=> UDP-N-acetyl-D-mannosaminouronate. UDP-N-acetyl-D-mannosamine + 2 NAD+ + H2O <=> UDP-N-acetyl-D-mannosaminouronate + 2 NADH + 2 H+ (R03317, EC 1.1.1.336). Catalysed by UDP-N-acetyl-D-mannosaminuronic acid dehydrogenase: EP837_02399.

Reaction sequence 52
Step 1: UDP-glucose <=> UDP-alpha-D-galactose (R00291, EC 5.1.3.2). Catalysed by UDP-glucose 4-epimerase: galE (EP837_02559).
Step 2: UDP-alpha-D-galactose <=> UDP-alpha-D-galactofuranose (R00505, EC 5.4.99.9). Catalysed by UDP-galactopyranose mutase: EP837_03621.

Reaction sequence 53 (genes listed for only part of it)
Step 1: CO2 + D-Ribulose 1,5-bisphosphate <=> 3-Phospho-D-glycerate. Reaction R00024. No gene is listed for this step.
Step 2: 3-Phospho-D-glycerate <=> 3-Phospho-D-glyceroyl phosphate. Reaction R01512 (EP837_02351), as in step 4 of reaction sequence 11.
Step 3: 3-Phospho-D-glyceroyl phosphate <=> D-Glyceraldehyde 3-phosphate. Reaction R01061 (gapA), as in step 5 of reaction sequence 11.
Step 4: D-Glyceraldehyde 3-phosphate <=> Glycerone phosphate. Reaction R01015 (tpiA), as in step 6 of reaction sequence 11.
Step 5: D-Glyceraldehyde 3-phosphate + Glycerone phosphate <=> D-Fructose 1,6-bisphosphate. Reaction R01068 (aldO), as in step 7 of reaction sequence 11.
Step 6: D-Fructose 1,6-bisphosphate <=> D-Fructose 6-phosphate. Reaction R00762 (EP837_01846), as in step 8 of reaction sequence 11.
Step 7: D-Fructose 6-phosphate + D-Glyceraldehyde 3-phosphate <=> D-Erythrose 4-phosphate + D-Xylulose 5-phosphate. Reaction R01067 (tktA), as in step 1 of reaction sequence 24.
Step 8: D-Erythrose 4-phosphate + Glycerone phosphate <=> Sedoheptulose 1,7-bisphosphate. Sedoheptulose 1,7-bisphosphate <=> Glycerone phosphate + D-Erythrose 4-phosphate (R01829, EC 4.1.2.13). Catalysed by fructose-bisphosphate aldolase, class I: aldO.
Step 9: From the product of step 7: D-Erythrose 4-phosphate + D-Fructose 6-phosphate <=> Sedoheptulose 7-phosphate + D-Glyceraldehyde 3-phosphate. Reaction R08575 (talA), as in step 2 of reaction sequence 24.
Step 10: From the product of step 8: Sedoheptulose 1,7-bisphosphate <=> Sedoheptulose 7-phosphate. Sedoheptulose 1,7-bisphosphate + H2O <=> Sedoheptulose 7-phosphate + Orthophosphate (R01845, EC 3.1.3.11, 3.1.3.37). Catalysed by fructose-1,6-bisphosphatase II / sedoheptulose-1,7-bisphosphatase: EP837_01846.
Step 11: Sedoheptulose 7-phosphate + D-Glyceraldehyde 3-phosphate <=> D-Ribose 5-phosphate + D-Xylulose 5-phosphate. Reaction R01641 (tktA), as in step 3 of reaction sequence 24.
Step 12: D-Ribose 5-phosphate <=> D-Ribulose 5-phosphate. Reaction R01056 (choD, rpiB, EP837_02766), as in step 5 of reaction sequence 24.
Step 13: From the product of step 11: D-Xylulose 5-phosphate <=> D-Ribulose 5-phosphate. Reaction R01529 (EP837_01325), as in step 4 of reaction sequence 24.
Step 14: D-Ribulose 5-phosphate <=> D-Ribulose 1,5-bisphosphate. Reaction R01523. No gene is listed for this step.

Reaction sequence 54 (genes listed for only part of it)
Step 1: GTP <=> Formamidopyrimidine nucleoside triphosphate. GTP + H2O <=> Formamidopyrimidine nucleoside triphosphate (R00428, EC 3.5.4.16). Catalysed by GTP cyclohydrolase IA: gch1 (EP837_02564).
Step 2: Formamidopyrimidine nucleoside triphosphate <=> 2,5-Diaminopyrimidine nucleoside triphosphate. Formamidopyrimidine nucleoside triphosphate + H2O <=> 2,5-Diaminopyrimidine nucleoside triphosphate + Formate (R05046, EC 3.5.4.16). Catalysed by GTP cyclohydrolase IA: gch1.
Step 3: 2,5-Diaminopyrimidine nucleoside triphosphate <=> 2,5-Diamino-6-(5'-triphosphoryl-3',4'-trihydroxy-2'-oxopentyl)-amino-4-oxopyrimidine (R05048, EC 3.5.4.16). Catalysed by GTP cyclohydrolase IA: gch1.
Step 4: 2,5-Diamino-6-(5'-triphosphoryl-3',4'-trihydroxy-2'-oxopentyl)-amino-4-oxopyrimidine <=> 7,8-Dihydroneopterin 3'-triphosphate. 7,8-Dihydroneopterin 3'-triphosphate + H2O <=> 2,5-Diamino-6-(5'-triphosphoryl-3',4'-trihydroxy-2'-oxopentyl)-amino-4-oxopyrimidine (R04639, EC 3.5.4.16). Catalysed by GTP cyclohydrolase IA: gch1.
Step 5: 7,8-Dihydroneopterin 3'-triphosphate <=> Dihydroneopterin phosphate. Reaction R04638. No gene is listed for this step.
Step 6: Dihydroneopterin phosphate <=> 7,8-Dihydroneopterin. Reaction R04621. No gene is listed for this step.
Step 7: 7,8-Dihydroneopterin <=> 6-(Hydroxymethyl)-7,8-dihydropterin. 7,8-Dihydroneopterin <=> Glycolaldehyde + 6-(Hydroxymethyl)-7,8-dihydropterin (R03504, EC 4.1.2.25). Catalysed by 7,8-dihydroneopterin aldolase/epimerase/oxygenase: EP837_03832.
Step 8: 6-(Hydroxymethyl)-7,8-dihydropterin <=> 6-Hydroxymethyl-7,8-dihydropterin diphosphate. ATP + 6-(Hydroxymethyl)-7,8-dihydropterin <=> AMP + 6-Hydroxymethyl-7,8-dihydropterin diphosphate (R03503, EC 2.7.6.3). Catalysed by 2-amino-4-hydroxy-6-hydroxymethyldihydropteridine diphosphokinase: folK (EP837_00313).
Step 9: From the product of step 7: 6-(Hydroxymethyl)-7,8-dihydropterin <=> Dihydropteroate. 6-(Hydroxymethyl)-7,8-dihydropterin + 4-Aminobenzoate <=> Dihydropteroate + H2O (R03066, EC 2.5.1.15). Catalysed by dihydropteroate synthase: folP (EP837_02136).
Step 10: From the product of step 8: 6-Hydroxymethyl-7,8-dihydropterin diphosphate <=> Dihydropteroate. 6-Hydroxymethyl-7,8-dihydropterin diphosphate + 4-Aminobenzoate <=> Diphosphate + Dihydropteroate (R03067, EC 2.5.1.15). Catalysed by dihydropteroate synthase: folP.
Step 11: Dihydropteroate <=> Dihydrofolate. ATP + Dihydropteroate + L-Glutamate <=> ADP + Orthophosphate + Dihydrofolate (R02237, EC 6.3.2.12, 6.3.2.17). Catalysed by dihydrofolate synthase / folylpolyglutamate synthase: folC (EP837_00262).
Step 12: Dihydrofolate <=> Tetrahydrofolate. Tetrahydrofolate + NAD+ <=> Dihydrofolate + NADH + H+ (R00936, EC 1.5.1.3). Catalysed by dihydrofolate reductase: folA (EP837_00526). Alternatively: Tetrahydrofolate + NADP+ <=> Dihydrofolate + NADPH + H+ (R00939, EC 1.5.1.3). Catalysed by dihydrofolate reductase: folA.

Reaction sequence 55 (genes listed for only part of it)
Step 1: Uroporphyrinogen III <=> Precorrin 2. Reaction R03194 (cysG, cobA, EP837_00977), as in step 1 of reaction sequence 6.
Step 2: Precorrin 2 <=> Sirohydrochlorin. Precorrin 2 + NAD+ <=> Sirohydrochlorin + NADH + H+ (R03947, EC 1.3.1.76). Catalysed by uroporphyrin-III C-methyltransferase / precorrin-2 dehydrogenase / sirohydrochlorin ferrochelatase: cysG.
Step 3: Sirohydrochlorin <=> Cobalt-sirohydrochlorin. Reaction R05807. No gene is listed for this step.
Step 4: Cobalt-sirohydrochlorin <=> Cobalt-factor III. Cobalt-sirohydrochlorin + S-Adenosyl-L-methionine <=> Cobalt-factor III + S-Adenosyl-L-homocysteine (R05808, EC 2.1.1.151). Catalysed by precorrin-2/cobalt-factor-2 C20-methyltransferase: EP837_03432.
Step 5: Cobalt-factor III <=> Cobalt-precorrin 4. S-Adenosyl-L-methionine + Cobalt-factor III + Reduced acceptor <=> S-Adenosyl-L-homocysteine + Cobalt-precorrin 4 + Acceptor (R11580, EC 2.1.1.272). Catalysed by precorrin-3B C17-methyltransferase / cobalt-factor III methyltransferase: cobJ.
Step 6: Cobalt-precorrin 4 <=> Cobalt-precorrin 5A. Cobalt-precorrin 4 + S-Adenosyl-L-methionine <=> Cobalt-precorrin 5A + S-Adenosyl-L-homocysteine (R05810, EC 2.1.1.271). Catalysed by precorrin-4/cobalt-precorrin-4 C11-methyltransferase: cobM.
Step 7: Cobalt-precorrin 5A <=> Cobalt-precorrin 5B. Cobalt-precorrin 5A + H2O <=> Cobalt-precorrin 5B + Acetaldehyde (R07772, EC 3.7.1.12). Catalysed by cobalt-precorrin 5A hydrolase: cbiG (EP837_03428).
Step 8: Cobalt-precorrin 5B <=> Cobalt-precorrin 6. Reaction R07773. No gene is listed for this step.
Step 9: Cobalt-precorrin 6 <=> Cobalt-dihydro-precorrin 6. Cobalt-precorrin 6 + NADH + H+ <=> Cobalt-dihydro-precorrin 6 + NAD+ (R05812, EC 1.3.1.106). Catalysed by precorrin-6A/cobalt-precorrin-6A reductase: EP837_03430.
Step 10: Cobalt-dihydro-precorrin 6 <=> Cobalt-precorrin 7. Cobalt-dihydro-precorrin 6 + S-Adenosyl-L-methionine <=> Cobalt-precorrin 7 + S-Adenosyl-L-homocysteine + CO2 (R07774, EC 2.1.1.196). Catalysed by precorrin-6B C5,15-methyltransferase / cobalt-precorrin-6B C5,C15-methyltransferase: cobL.
Step 11: Cobalt-precorrin 7 <=> Cobalt-precorrin 8. Cobalt-precorrin 7 + S-Adenosyl-L-methionine <=> Cobalt-precorrin 8 + S-Adenosyl-L-homocysteine (R07775, EC 2.1.1.289). Catalysed by precorrin-6B C5,15-methyltransferase / cobalt-precorrin-6B C5,C15-methyltransferase: cobL.
Step 12: Cobalt-precorrin 8 <=> Cobyrinate (R05814, EC 5.4.99.60). Catalysed by precorrin-8X/cobalt-precorrin-8 methylmutase: EP837_03433.
Step 13: Cobyrinate <=> Cob(II)yrinate a,c diamide. Cobyrinate + 2 L-Glutamine + 2 ATP + 2 H2O <=> Cob(II)yrinate a,c diamide + 2 L-Glutamate + 2 ADP + 2 Orthophosphate (R05815, EC 6.3.5.11). Catalysed by cobyrinic acid a,c-diamide synthase: EP837_03426.

Reaction sequence 56 (genes listed for only part of it)
Step 1: beta-D-Glucose 6-phosphate <=> D-Glucono-1,5-lactone 6-phosphate. Reaction R02736 (g6pD), as in step 1 of reaction sequence 30. Alternatively: beta-D-Glucose 6-phosphate + NAD+ <=> D-Glucono-1,5-lactone 6-phosphate + NADH + H+ (R10907, EC 1.1.1.363). Catalysed by glucose-6-phosphate 1-dehydrogenase: g6pD.
Step 2: D-Glucono-1,5-lactone 6-phosphate <=> 6-Phospho-D-gluconate. Reaction R02035 (pglS), as in step 2 of reaction sequence 30.
Step 3: 6-Phospho-D-gluconate <=> D-Ribulose 5-phosphate. Reaction R01528 or R10221. No gene is listed for this step.
Step 4: D-Ribulose 5-phosphate <=> D-Xylulose 5-phosphate. Reaction R01529 (EP837_01325), as in step 4 of reaction sequence 24.
Step 5: From the product of step 3: D-Ribulose 5-phosphate <=> D-Ribose 5-phosphate. Reaction R01056 (choD, rpiB, EP837_02766), as in step 5 of reaction sequence 24.
Step 6: D-Ribose 5-phosphate + D-Xylulose 5-phosphate <=> Sedoheptulose 7-phosphate + D-Glyceraldehyde 3-phosphate. Reaction R01641 (tktA), as in step 3 of reaction sequence 24.
Step 7: Sedoheptulose 7-phosphate + D-Glyceraldehyde 3-phosphate <=> D-Erythrose 4-phosphate + D-Fructose 6-phosphate. Reaction R08575 (talA), as in step 2 of reaction sequence 24.
Step 8: D-Erythrose 4-phosphate + D-Xylulose 5-phosphate <=> D-Fructose 6-phosphate + D-Glyceraldehyde 3-phosphate. Reaction R01067 (tktA), as in step 1 of reaction sequence 24.
Step 9: D-Fructose 6-phosphate <=> alpha-D-Glucose 6-phosphate. alpha-D-Glucose 6-phosphate <=> D-Fructose 6-phosphate (R13199, EC 5.3.1.9). Catalysed by glucose-6-phosphate isomerase: EP837_00163.
Step 10: alpha-D-Glucose 6-phosphate <=> beta-D-Glucose 6-phosphate (R02739, EC 5.3.1.9). Catalysed by glucose-6-phosphate isomerase: EP837_00163.

Reaction sequence 57
Step 1: Malonyl-[acyl-carrier protein] <=> Malonyl-[acp] methyl ester. S-Adenosyl-L-methionine + Malonyl-[acyl-carrier protein] <=> S-Adenosyl-L-homocysteine + Malonyl-[acp] methyl ester (R09543, EC 2.1.1.197). Catalysed by malonyl-CoA O-methyltransferase: bioC (EP837_00640).

Name of this pathway: Metabolic pathways - Sphingobium sp. EP60837
KEGG pathway sphb01100
